Fatty Acid Metabolism in an organism or community that the file does not name
Subsystem of EintestinalisATCC50506 (maureencarey/paradigm), a genome-scale metabolic model of an organism or community that the file does not name. It holds 10 reactions and 2 genes.
The model file names no subsystems; reactions are grouped by the subsystem or pathway that their identifiers have in BiGG, VMH, KEGG or MetaCyc, so a group may be only a fragment of its pathway.

reaction | equation | compartment | EC | gene rule | PMID
CACOAL: Coniferonic acid:CoA ligase (AMP-forming) | ATP + Coniferonic acid (18:4(5Z,9Z,12Z,15Z)) + CoA → AMP + Coniferonyl-coa + H+ + Diphosphate | cytoplasm | - | Eint_100850-t26_1-p1 | -
FACOAL141: Fatty acid  CoA ligase  tetradecenoate | ATP + CoA + Tetradecenoate (n-C14:1) → AMP + Diphosphate + Tetradecenoyl-CoA (n-C14:1CoA) | cytoplasm | 6.2.1.3 | Eint_100850-t26_1-p1 | -
PACOAL: Pinolenic acid:CoA ligase (AMP-forming) | ATP + CoA + Pinolenic acid (18:3(5Z,9Z,12Z)) → AMP + Pinolenyl-coa + Diphosphate | cytoplasm | - | Eint_100850-t26_1-p1 | -
ACACT4pc: Acetyl CoA C acetyltransferase  octanoyl CoA   peroxisomal | 3-Oxodecanoyl-CoA + CoA → Acetyl-CoA + Octanoyl-CoA (n-C8:0CoA) | cytoplasm | 2.3.1.9, 2.3.1.16 | Eint_060870-t26_1-p1 | -
ACACT2c: Butanoyl-CoA:acetyl-CoA C-butanoyltransferase | 3-Oxohexanoyl-CoA + CoA → Acetyl-CoA + Butanoyl-CoA | cytoplasm | 2.3.1.9, 2.3.1.16 | Eint_060870-t26_1-p1 | -
ACACT5pc: Acetyl CoA C acyltransferase  decanoyl CoA   peroxisomal | 3-Oxododecanoyl-CoA + CoA → Acetyl-CoA + Decanoyl-CoA (n-C10:0CoA) | cytoplasm | 2.3.1.9 | Eint_060870-t26_1-p1 | -
ACACT6pc: Acetyl CoA C acetyltransferase  dodecanoyl   peroxisomal | 3-Oxotetradecanoyl-CoA + CoA → Acetyl-CoA + Dodecanoyl-CoA (n-C12:0CoA) | cytoplasm | 2.3.1.9, 2.3.1.16 | Eint_060870-t26_1-p1 | -
ACACT7pc: Acetyl CoA acyltransferase  tetradecanoyl CoA   peroxisomal | 3-Oxohexadecanoyl-CoA + CoA → Acetyl-CoA + Tetradecanoyl-CoA (n-C14:0CoA) | cytoplasm | 2.3.1.9, 2.3.1.155, 2.3.1.16 | Eint_060870-t26_1-p1 | -
ACACT9pc: Acetyl CoA acyltransferase  tetracosanoyl CoA   peroxisomal | 3 Oxohexacosyl CoA + CoA → Acetyl-CoA + Tetracosanoyl CoA n C240CoA | cytoplasm | - | Eint_060870-t26_1-p1 | -
ACACT3c: Hexanoyl-CoA:acetyl-CoA C-acyltransferase | 3-Oxooctanoyl-CoA + CoA → Acetyl-CoA + Hexanoyl-CoA (n-C6:0CoA) | cytoplasm | 2.3.1.9 | Eint_060870-t26_1-p1 | -

Genes: Eint_100850-t26_1-p1, Eint_060870-t26_1-p1